One subsystem of Lactobacillus salivarius strain KLF007 (Tjmoutinho/Lactobacillus), a genome-scale metabolic model of Ligilactobacillus salivarius: 3 reactions and 3 genes.
The model file names no subsystems; reactions are grouped by the subsystem or pathway that their identifiers have in BiGG, VMH, KEGG or MetaCyc, so a group may be only a fragment of its pathway.

1. glutamate racemase, EC 5.1.1.3
   L-Glutamate <-> D-Glutamate  (cytosol)
   Genes: 1624__SBML_DOT[SBML_DOT__peg_._1642 or 1624__SBML_DOT[SBML_DOT__peg_._1621

2. UDP-N-acetylmuramoyl-L-alanine:D-glutamate ligase(ADP-forming), EC 6.3.2.9
   ATP + D-Glutamate + UDP-N-acetylmuramoyl-L-alanine -> ADP + Phosphate + H+ + UDP-N-acetylmuramoyl-L-alanyl-D-glutamate  (cytosol)
   Genes: 1624__SBML_DOT[SBML_DOT__peg_._876

3. UDP-N-acetylmuramate:L-alanine ligase (ADP-forming), EC 6.3.2.8
   ATP + L-Alanine + UDP-MurNAc -> ADP + Phosphate + H+ + UDP-N-acetylmuramoyl-L-alanine  (cytosol)

Genes: 1624__SBML_DOT[SBML_DOT__peg_._876, 1624__SBML_DOT[SBML_DOT__peg_._1642, 1624__SBML_DOT[SBML_DOT__peg_._1621

Subsystem: D-Glutamine and D-glutamate metabolism